One subsystem of filtered-Reactions.tbl (DriesClose/Validation-PaRMMoSaHN), a genome-scale metabolic model of an organism or community that the file does not name: 5 reactions and 1 gene.

reaction | equation | compartment | EC | gene rule | PMID
acyl-CoA oxidase (octadecanoyl-CoA), peroxisomal | H+ + O2 + strcoa -> H2O2 + (2E)-Octadecenoyl-CoA | cytosol | 1.3.3.6 | BPNJPA_01080 | -
acyl-CoA oxidase (hexadecanoyl-CoA), peroxisomal | O2 + Palmitoyl-CoA -> H2O2 + (2E)-Hexadecenoyl-CoA | cytosol | 1.3.3.6 | BPNJPA_01080 | -
acyl-CoA oxidase | O2 + Myristoyl-CoA -> H2O2 + (2E)-Tetradecenoyl-CoA | cytosol | 1.3.3.6 | BPNJPA_01080 | -
acyl-CoA oxidase (dodecanoyl-CoA), peroxisomal | O2 + Lauroyl-CoA -> H2O2 + (2E)-Dodecenoyl-CoA | cytosol | 1.3.3.6 | BPNJPA_01080 | -
acyl-CoA oxidase (decanoyl-CoA), peroxisomal | O2 + Decanoyl-CoA -> H2O2 + (2E)-Decenoyl-CoA | cytosol | 1.3.3.6 | BPNJPA_01080 | -

Subsystem: jasmonic acid biosynthesis